AGORA2 Escherichia coli 101 1: Glycine, serine, alanine, and threonine metabolism
Organism: Escherichia coli 101 1
22 reactions and 48 genes.

1. aspartate kinase, irreversible (ASPKi)
   L-aspartate + ATP => 4-Phospho-L-aspartate + ADP  (cytosol)
   Genes: (EC1011_RS19860 or EC1011_RS08425 or EC1011_RS14615) or (EC1011_RS14515 or WP_001295507.1)

2. aspartate-semialdehyde dehydrogenase (ASAD), EC 1.2.1.11
   L-Aspartate 4-semialdehyde + NADP+ + phosphate <=> 4-Phospho-L-aspartate + H+ + NADPH  (cytosol)
   Genes: (WP_000799969.1 or EC1011_RS01840) or (EC1011_RS01840 or WP_000799969.1)

3. choline dehydrogenase (CHOLD), EC 1.1.1.-, 1.1.1.1
   Choline + NAD+ => betaine aldehyde + H+ + NADH  (cytosol)
   Genes: EC1011_RS14305 or (WP_000645220.1 or EC1011_RS11835 or EC1011_RS00975 or EC1011_RS14380 or EC1011_RS04715 or WP_000135343.1 or WP_001058802.1 or WP_001301151.1 or EC1011_RS07665)

4. betaine-aldehyde dehydrogenase (BETALDHx), EC 1.2.1.8
   betaine aldehyde + H2O + NAD+ => glycine betaine + 2 H+ + NADH  (cytosol)
   Genes: EC1011_RS14310

5. betaine-aldehyde dehydrogenase (BETALDHy), EC 1.2.1.8
   betaine aldehyde + H2O + NADP+ => glycine betaine + 2 H+ + NADPH  (cytosol)
   Genes: EC1011_RS14310

6. homoserine dehydrogenase (NADH) (HSDx), EC 1.1.1.3
   L-homoserine + NAD+ <=> L-Aspartate 4-semialdehyde + H+ + NADH  (cytosol)
   Genes: (EC1011_RS19860 or EC1011_RS14615) or (EC1011_RS19860 or EC1011_RS14615)

7. homoserine dehydrogenase (NADPH) (HSDy), EC 1.1.1.3
   L-homoserine + NADP+ <=> L-Aspartate 4-semialdehyde + H+ + NADPH  (cytosol)
   Genes: (EC1011_RS14615 or EC1011_RS19860) or (EC1011_RS14615 or EC1011_RS19860)

8. homoserine kinase (HSK), EC 2.7.1.39
   ATP + L-homoserine => ADP + H+ + O-phosphonato-L-homoserine(2-)  (cytosol)
   Genes: EC1011_RS19865 or WP_000241662.1

9. Threonine Synthase (THRS), EC 4.2.3.1
   H2O + O-phosphonato-L-homoserine(2-) => phosphate + L-threonine  (cytosol)
   Genes: WP_000781063.1 or EC1011_RS19870

10. Threonine aldolase (THRAi)
   L-threonine => Acetaldehyde + Glycine  (cytosol)
   Genes: WP_000566356.1 or EC1011_RS15555

11. glycine-cleavage complex (GCCa), EC 1.4.4.2
   Glycine + H+ + Lipoylprotein => S-Aminomethyldihydrolipoylprotein + CO2  (cytosol)
   Genes: EC1011_RS06900

12. glycine cleavage complex (GCCb), EC 2.1.2.10
   S-Aminomethyldihydrolipoylprotein + 5,6,7,8-Tetrahydrofolate => Dihydrolipolprotein + 5,10-Methylenetetrahydrofolate + Ammonium  (cytosol)
   Genes: (EC1011_RS06895 and EC1011_RS06890) or (WP_001028614.1 or WP_000173474.1 or EC1011_RS10905)

13. glycine-cleavage complex (GCCc), EC 1.8.1.4
   Dihydrolipolprotein + NAD+ => H+ + Lipoylprotein + NADH  (cytosol)
   Genes: EC1011_RS24395 or (EC1011_RS06900 and EC1011_RS06895) or unknown genes and EC1011_RS06895)

14. Glycine Hydroxymethyltransferase, Reversible (GHMT2r), EC 2.1.2.1
   L-serine + 5,6,7,8-Tetrahydrofolate <=> Glycine + H2O + 5,10-Methylenetetrahydrofolate  (cytosol)
   Genes: (EC1011_RS10635 or WP_000919159.1) or EC1011_RS03435

15. glycine C-acetyltransferase (GLYAT), EC 2.3.1.29
   Acetyl-CoA + Glycine <=> L-2-amino-3-oxobutanoic acid + CoA  (cytosol)
   Genes: EC1011_RS00815

16. L-threonine dehydrogenase (THRD), EC 1.1.1.103
   NAD+ + L-threonine => L-2-amino-3-oxobutanoic acid + H+ + NADH  (cytosol)
   Genes: (WP_000646027.1 or EC1011_RS00820) or (EC1011_RS00820 or WP_000646027.1)

17. L-Threonine Deaminase (THRD_L), EC 4.3.1.19
   L-threonine => 2-Oxobutanoate + Ammonium  (cytosol)
   Genes: EC1011_RS17185 or EC1011_RS16625 or WP_000624298.1

18. O-carbamoyl-L-serine ammonia-lyase (decarboxylating; pyruvate-forming) (OCSERAL)
   H2O + H+ + O-Carbamoyl-L-serine <=> CO2 + 2 Ammonium + Pyruvate  (cytosol)
   Genes: WP_000626410.1

19. 3-Phospho-D-glycerateNAD+ 2-oxidoreductase (PGCDr), EC 1.1.1.95
   3-Phospho-D-glycerate + NAD+ <=> 3-phosphonatooxypyruvate(3-) + H+ + NADH  (cytosol)
   Genes: WP_001151603.1 or EC1011_RS06855

20. Phosphoserine Transaminase (PSERT), EC 2.6.1.52
   3-phosphonatooxypyruvate(3-) + L-glutamate => 2-Oxoglutarate + O-Phospho-L-serine  (cytosol)
   Genes: EC1011_RS16855

21. Phosphoserine Phosphatase (L-Serine) (PSP_L), EC 3.1.3.3
   H2O + O-Phospho-L-serine => phosphate + L-serine  (cytosol)
   Genes: EC1011_RS19775 or WP_001132955.1

22. d_Serine deaminase (SERD_D), EC 4.3.1.18
   D-serine => Ammonium + Pyruvate  (cytosol)
   Genes: WP_000426426.1 or EC1011_RS04170